Transport [c, gm] in Saccharomyces cerevisiae S288C
Subsystem of Model Exported from COBRA Toolbox (hongzhonglu/yeast_GEM_multi_omics_analysis), a genome-scale metabolic model of Saccharomyces cerevisiae S288C. It holds 6 reactions.

1. H2O transport, cytoplasm-Golgi membrane
   H2O (s_0803) <-> H2O (s_2994)  (cytoplasm)

2. phosphate transport, cytoplasm-Golgi membrane
   phosphate (s_1322) <-> phosphate (s_2995)  (cytoplasm)

3. H+ transport, cytoplasm-Golgi membrane
   H+ (s_0794) <-> H+ (s_3146)  (cytoplasm)

4. carbon dioxide transport, cytoplasm-Golgi membrane
   carbon dioxide (s_0456) <-> carbon dioxide (s_3147)  (cytoplasm)

5. ATP transport, cytoplasm-Golgi membrane
   ATP (s_0434) <-> ATP (s_3359)  (cytoplasm)

6. ADP transport, cytoplasm-Golgi membrane
   ADP (s_0394) <-> ADP (s_3360)  (cytoplasm)